L_lactis_3A (DriesClose/Validation-PaRMMoSaHN): bile acids 3-O-epimerization
Organism: an organism or community that the file does not name
10 reactions and 2 genes.

- NAD + Lithocholate <-> H+ + NADH + 3-Oxo-5beta-cholanate in the cytosol. 3alpha-Hydroxy-5beta-cholanate:NAD+ oxidoreductase (EC 1.1.1.52), encoded by EABAIN_05235.
- NAD + Isolithocholate <-> H+ + NADH + 3-Oxo-5beta-cholanate in the cytosol. 3beta-hydroxycholanate 3-dehydrogenase (NAD+) forming isoLCA (EC 1.1.1.357), encoded by EABAIN_04295.
- NADP + Isolithocholate <-> H+ + NADPH + 3-Oxo-5beta-cholanate in the cytosol. 3beta-hydroxycholanate 3-dehydrogenase (NADP+) forming isoLCA (EC 1.1.1.357), encoded by EABAIN_04295.
- NAD + Cholate <-> H+ + NADH + (5beta,7alpha,12alpha)-7,12-dihydroxy-3-oxocholan-24-oate in the cytosol. 3,7,12-trioxo-5beta-cholanate dehydrogenase (EC 1.1.1.52), encoded by EABAIN_05235.
- H+ + NADH + (5beta,7alpha,12alpha)-7,12-dihydroxy-3-oxocholan-24-oate <-> NAD + (3beta,5beta,7alpha,12alpha)-3,7,12-trihydroxycholan-24-oate in the cytosol. 3beta-hydroxysteroid dehydrogenase (EC 1.1.1.391), encoded by EABAIN_04295.
- NAD + 3beta,12alpha-dihydroxy-5beta-cholan-24-oate <-> H+ + NADH + (5beta,12alpha)-12-hydroxy-3-oxocholan-24-oate in the cytosol. 3beta-hydroxycholanate 3-dehydrogenase (NAD+) forming isoDCA (EC 1.1.1.357), encoded by EABAIN_04295.
- NAD + Deoxycholate <-> H+ + NADH + (5beta,12alpha)-12-hydroxy-3-oxocholan-24-oate in the cytosol. 3alpha-hydroxycholanate dehydrogenase (NAD+) utilizing DCA, encoded by EABAIN_05235.
- NADP + 3beta,12alpha-dihydroxy-5beta-cholan-24-oate <-> H+ + NADPH + (5beta,12alpha)-12-hydroxy-3-oxocholan-24-oate in the cytosol. 3beta-hydroxycholanate 3-dehydrogenase (NADP+) forming isoDCA (EC 1.1.1.357), encoded by EABAIN_04295.
- NAD [cytosol] + Cholate [extracellular space] <-> H+ [cytosol] + NADH [cytosol] + (5beta,7alpha,12alpha)-7,12-dihydroxy-3-oxocholan-24-oate [extracellular space]. 3-alpha hydroxysteroid dehydrogenase, NAD+ dependent (EC 1.1.1.52), encoded by EABAIN_05235.
- H+ [cytosol] + NADH [cytosol] + (5beta,7alpha,12alpha)-7,12-dihydroxy-3-oxocholan-24-oate [extracellular space] <-> NAD [cytosol] + (3beta,5beta,7alpha,12alpha)-3,7,12-trihydroxycholan-24-oate [extracellular space]. 3-beta hydroxysteroid dehydrogenase, NAD+ dependent (EC 1.1.1.391), encoded by EABAIN_04295.

Genes: EABAIN_05235, EABAIN_04295